Microbial metabolism in diverse environments - Elizabethkingia bruuniana (part 1 of 2)
KEGG pathway egm01120
Organism: Elizabethkingia bruuniana (Prokaryotes > Bacteria > Bacteroidota > Elizabethkingia)
Derived from the reference map by orthology, which does not show that the pathway is active here.
Class: Pathway map

## Pentose phosphate pathway (Pentose phosphate cycle) (module M00004, complete in this genome)
1. beta-D-Glucose 6-phosphate <=> D-Glucono-1,5-lactone 6-phosphate. beta-D-Glucose 6-phosphate + NADP+ <=> D-Glucono-1,5-lactone 6-phosphate + NADPH + H+ (R02736, EC 1.1.1.363, 1.1.1.49). Catalysed by glucose-6-phosphate 1-dehydrogenase: AYC65_04105. Alternatively: beta-D-Glucose 6-phosphate + NAD+ <=> D-Glucono-1,5-lactone 6-phosphate + NADH + H+ (R10907, EC 1.1.1.363). Catalysed by glucose-6-phosphate 1-dehydrogenase: AYC65_04105.
2. D-Glucono-1,5-lactone 6-phosphate <=> 6-Phospho-D-gluconate. D-Glucono-1,5-lactone 6-phosphate + H2O <=> 6-Phospho-D-gluconate (R02035, EC 3.1.1.31). Catalysed by 6-phosphogluconolactonase: AYC65_04100; 6-phosphogluconolactonase: AYC65_04825, AYC65_12235.
3. 6-Phospho-D-gluconate <=> D-Ribulose 5-phosphate. 6-Phospho-D-gluconate + NADP+ <=> D-Ribulose 5-phosphate + CO2 + NADPH + H+ (R01528, EC 1.1.1.44). Catalysed by 6-phosphogluconate dehydrogenase: AYC65_04110. Alternatively: 6-Phospho-D-gluconate + NAD+ <=> D-Ribulose 5-phosphate + CO2 + NADH + H+ (R10221, EC 1.1.1.343). Catalysed by 6-phosphogluconate dehydrogenase: AYC65_04110.
4. D-Ribulose 5-phosphate <=> D-Xylulose 5-phosphate (R01529, EC 5.1.3.1). Catalysed by ribulose-phosphate 3-epimerase: AYC65_06925.
5. From the product of step 3: D-Ribulose 5-phosphate <=> D-Ribose 5-phosphate. D-Ribose 5-phosphate <=> D-Ribulose 5-phosphate (R01056, EC 5.3.1.6). Catalysed by ribose 5-phosphate isomerase B: AYC65_17465.
6. D-Ribose 5-phosphate + D-Xylulose 5-phosphate <=> Sedoheptulose 7-phosphate + D-Glyceraldehyde 3-phosphate. Sedoheptulose 7-phosphate + D-Glyceraldehyde 3-phosphate <=> D-Ribose 5-phosphate + D-Xylulose 5-phosphate (R01641, EC 2.2.1.1). Catalysed by transketolase: AYC65_01220, AYC65_01225.
7. Sedoheptulose 7-phosphate + D-Glyceraldehyde 3-phosphate <=> D-Erythrose 4-phosphate + D-Fructose 6-phosphate (R08575, EC 2.2.1.2). Catalysed by transaldolase: AYC65_07255.
8. D-Erythrose 4-phosphate + D-Xylulose 5-phosphate <=> D-Fructose 6-phosphate + D-Glyceraldehyde 3-phosphate. D-Fructose 6-phosphate + D-Glyceraldehyde 3-phosphate <=> D-Erythrose 4-phosphate + D-Xylulose 5-phosphate (R01067, EC 2.2.1.1). Catalysed by transketolase: AYC65_01220, AYC65_01225.
9. D-Fructose 6-phosphate <=> alpha-D-Glucose 6-phosphate. alpha-D-Glucose 6-phosphate <=> D-Fructose 6-phosphate (R13199, EC 5.3.1.9). Catalysed by glucose-6-phosphate isomerase: pgi (AYC65_18450).
10. alpha-D-Glucose 6-phosphate <=> beta-D-Glucose 6-phosphate (R02739, EC 5.3.1.9). Catalysed by glucose-6-phosphate isomerase: pgi.

## Methylcitrate cycle (module M00982, complete in this genome)
1. Oxaloacetate + Propanoyl-CoA <=> 2-Methylcitrate. 2-Methylcitrate + CoA <=> Propanoyl-CoA + Oxaloacetate + H2O (R00931, EC 2.3.3.5). Catalysed by 2-methylcitrate synthase: AYC65_02105.
2. 2-Methylcitrate <=> 2-Methyl-trans-aconitate. Reaction R11263. No gene is listed for this step.
3. 2-Methyl-trans-aconitate <=> (Z)-But-2-ene-1,2,3-tricarboxylate. Reaction R11264. No gene is listed for this step.
Alternative to steps 2-3: 2-Methylcitrate <=> (Z)-But-2-ene-1,2,3-tricarboxylate. 2-Methylcitrate <=> (Z)-But-2-ene-1,2,3-tricarboxylate + H2O (R04424, EC 4.2.1.79). Catalysed by 2-methylcitrate dehydratase: prpD (AYC65_02110).
4. (Z)-But-2-ene-1,2,3-tricarboxylate <=> (2S,3R)-3-Hydroxybutane-1,2,3-tricarboxylate. (2S,3R)-3-Hydroxybutane-1,2,3-tricarboxylate <=> (Z)-But-2-ene-1,2,3-tricarboxylate + H2O (R04425, EC 4.2.1.99). Catalysed by aconitate hydratase A / 2-methylisocitrate dehydratase: acnA (AYC65_09120), AYC65_18670.
5. (2S,3R)-3-Hydroxybutane-1,2,3-tricarboxylate <=> Succinate. (2S,3R)-3-Hydroxybutane-1,2,3-tricarboxylate <=> Pyruvate + Succinate (R00409, EC 4.1.3.30). Catalysed by isocitrate/methylisocitrate lyase: AYC65_13910; methylisocitrate lyase: prpB (AYC65_02100).
6. Succinate <=> Fumarate. Quinone + Succinate <=> Hydroquinone + Fumarate (R02164, EC 1.3.5.1). Catalysed by succinate dehydrogenase flavoprotein subunit: sdhA (AYC65_12945), sdhA (AYC65_15615); succinate dehydrogenase iron-sulfur subunit: AYC65_12940, AYC65_15610; succinate dehydrogenase cytochrome b subunit: AYC65_12955, AYC65_15620.
7. Fumarate <=> (S)-Malate. (S)-Malate <=> Fumarate + H2O (R01082, EC 4.2.1.2). Catalysed by fumarate hydratase, class I: AYC65_18355; fumarate hydratase, class II: fumC (AYC65_18340).
8. (S)-Malate <=> Oxaloacetate. (S)-Malate + NAD+ <=> Oxaloacetate + NADH + H+ (R00342, EC 1.1.1.37). Catalysed by malate dehydrogenase: AYC65_13600. Alternatively: (S)-Malate + Quinone <=> Oxaloacetate + Hydroquinone (R00361, EC 1.1.5.4). Catalysed by malate dehydrogenase (quinone): AYC65_11360.

## Reductive pentose phosphate cycle (Calvin cycle) (module M00165, partly present)
1. CO2 + D-Ribulose 1,5-bisphosphate <=> 3-Phospho-D-glycerate. Reaction R00024. No gene is listed for this step.
2. 3-Phospho-D-glycerate <=> 3-Phospho-D-glyceroyl phosphate. ATP + 3-Phospho-D-glycerate <=> ADP + 3-Phospho-D-glyceroyl phosphate (R01512, EC 2.7.2.3). Catalysed by phosphoglycerate kinase: pgk (AYC65_17460).
3. 3-Phospho-D-glyceroyl phosphate <=> D-Glyceraldehyde 3-phosphate. D-Glyceraldehyde 3-phosphate + Orthophosphate + NAD+ <=> 3-Phospho-D-glyceroyl phosphate + NADH + H+ (R01061, EC 1.2.1.12, 1.2.1.59). Catalysed by glyceraldehyde 3-phosphate dehydrogenase (phosphorylating): AYC65_13865; glyceraldehyde-3-phosphate dehydrogenase (NAD(P)+) (phosphorylating): AYC65_17730. Alternatively: D-Glyceraldehyde 3-phosphate + Orthophosphate + NADP+ <=> 3-Phospho-D-glyceroyl phosphate + NADPH + H+ (R01063, EC 1.2.1.59). Catalysed by glyceraldehyde-3-phosphate dehydrogenase (NAD(P)+) (phosphorylating): AYC65_17730.
4. D-Glyceraldehyde 3-phosphate <=> Glycerone phosphate (R01015, EC 5.3.1.1). Catalysed by triosephosphate isomerase (TIM): AYC65_11385.
5. D-Glyceraldehyde 3-phosphate + Glycerone phosphate <=> D-Fructose 1,6-bisphosphate. D-Fructose 1,6-bisphosphate <=> Glycerone phosphate + D-Glyceraldehyde 3-phosphate (R01068, EC 4.1.2.13). Catalysed by fructose-bisphosphate aldolase, class II: AYC65_18105; fructose-bisphosphate aldolase, class I: AYC65_17735.
6. D-Fructose 1,6-bisphosphate <=> D-Fructose 6-phosphate. D-Fructose 1,6-bisphosphate + H2O <=> D-Fructose 6-phosphate + Orthophosphate (R00762, EC 3.1.3.11). Catalysed by fructose-1,6-bisphosphatase I: AYC65_01625.
7. D-Fructose 6-phosphate + D-Glyceraldehyde 3-phosphate <=> D-Erythrose 4-phosphate + D-Xylulose 5-phosphate. Reaction R01067 (AYC65_01220, AYC65_01225), as in step 8 of module M00004.
8. D-Erythrose 4-phosphate + Glycerone phosphate <=> Sedoheptulose 1,7-bisphosphate. Sedoheptulose 1,7-bisphosphate <=> Glycerone phosphate + D-Erythrose 4-phosphate (R01829, EC 4.1.2.13). Catalysed by fructose-bisphosphate aldolase, class II: AYC65_18105; fructose-bisphosphate aldolase, class I: AYC65_17735.
9. From the product of step 7: D-Erythrose 4-phosphate + D-Fructose 6-phosphate <=> Sedoheptulose 7-phosphate + D-Glyceraldehyde 3-phosphate. Reaction R08575 (AYC65_07255), as in step 7 of module M00004.
10. From the product of step 8: Sedoheptulose 1,7-bisphosphate <=> Sedoheptulose 7-phosphate. Reaction R01845. No gene is listed for this step.
11. Sedoheptulose 7-phosphate + D-Glyceraldehyde 3-phosphate <=> D-Ribose 5-phosphate + D-Xylulose 5-phosphate. Reaction R01641 (AYC65_01220, AYC65_01225), as in step 6 of module M00004.
12. D-Ribose 5-phosphate <=> D-Ribulose 5-phosphate. Reaction R01056 (AYC65_17465), as in step 5 of module M00004.
13. From the product of step 11: D-Xylulose 5-phosphate <=> D-Ribulose 5-phosphate. Reaction R01529 (AYC65_06925), as in step 4 of module M00004.
14. D-Ribulose 5-phosphate <=> D-Ribulose 1,5-bisphosphate. Reaction R01523. No gene is listed for this step.

## Reductive citrate cycle (Arnon-Buchanan cycle) (module M00173, partly present)
1. Acetyl-CoA <=> Pyruvate. Reaction R01196 or R10866. No gene is listed for this step.
2. Pyruvate <=> Phosphoenolpyruvate. Reaction R00199 or R00206. No gene is listed for this step.
3. Phosphoenolpyruvate <=> Oxaloacetate. Orthophosphate + Oxaloacetate <=> H2O + Phosphoenolpyruvate + CO2 (R00345, EC 4.1.1.31). Catalysed by phosphoenolpyruvate carboxylase: AYC65_08285.
4. Oxaloacetate <=> (S)-Malate. Reaction R00342 (AYC65_13600), as in step 8 of module M00982.
5. (S)-Malate <=> Fumarate. Reaction R01082 (AYC65_18355, fumC), as in step 7 of module M00982.
6. Fumarate <=> Succinate. Reaction R02164 (sdhA, AYC65_12940, AYC65_15610, AYC65_12955, AYC65_15620), as in step 6 of module M00982.
7. Succinate <=> Succinyl-CoA. ATP + Succinate + CoA <=> ADP + Orthophosphate + Succinyl-CoA (R00405, EC 6.2.1.5). Catalysed by succinyl-CoA synthetase alpha subunit: AYC65_03255; succinyl-CoA synthetase beta subunit: sucC (AYC65_14100).
8. Succinyl-CoA <=> 2-Oxoglutarate. Reaction R01197. No gene is listed for this step.
9. 2-Oxoglutarate <=> Isocitrate. Isocitrate + NADP+ <=> 2-Oxoglutarate + CO2 + NADPH + H+ (R00267, EC 1.1.1.42). Catalysed by isocitrate dehydrogenase: AYC65_04700.
10. Isocitrate <=> cis-Aconitate. Isocitrate <=> cis-Aconitate + H2O (R01900, EC 4.2.1.3). Catalysed by aconitate hydratase: acnA, AYC65_18670.
11. cis-Aconitate <=> Citrate. Citrate <=> cis-Aconitate + H2O (R01325, EC 4.2.1.3). Catalysed by aconitate hydratase: acnA, AYC65_18670.
12. Citrate <=> (3S)-Citryl-CoA. Reaction R01322. No gene is listed for this step.
13. (3S)-Citryl-CoA <=> Oxaloacetate + Acetyl-CoA. Reaction R00354. No gene is listed for this step.

## Phenylacetate degradation, phenylaxetate => acetyl-CoA/succinyl-CoA (module M00878, partly present)
1. Phenylacetic acid <=> Phenylacetyl-CoA. ATP + Phenylacetic acid + CoA <=> AMP + Diphosphate + Phenylacetyl-CoA (R02539, EC 6.2.1.30). Catalysed by phenylacetate-CoA ligase: AYC65_20390.
2. Phenylacetyl-CoA <=> 2-(1,2-Epoxy-1,2-dihydrophenyl)acetyl-CoA. Phenylacetyl-CoA + Oxygen + NADPH + H+ <=> 2-(1,2-Epoxy-1,2-dihydrophenyl)acetyl-CoA + H2O + NADP+ (R09838, EC 1.14.13.149). Catalysed by ring-1,2-phenylacetyl-CoA epoxidase subunit PaaA: paaA (AYC65_20405); ring-1,2-phenylacetyl-CoA epoxidase subunit PaaB: paaB (AYC65_20410); ring-1,2-phenylacetyl-CoA epoxidase subunit PaaC: AYC65_20415; ring-1,2-phenylacetyl-CoA epoxidase subunit PaaD: AYC65_20425; ring-1,2-phenylacetyl-CoA epoxidase subunit PaaE: AYC65_07050, AYC65_20395.
3. 2-(1,2-Epoxy-1,2-dihydrophenyl)acetyl-CoA <=> 2-Oxepin-2(3H)-ylideneacetyl-CoA (R09837, EC 5.3.3.18). Catalysed by 2-(1,2-epoxy-1,2-dihydrophenyl)acetyl-CoA isomerase: AYC65_20430.
4. 2-Oxepin-2(3H)-ylideneacetyl-CoA <=> 3-Oxo-5,6-dehydrosuberyl-CoA semialdehyde. 2-Oxepin-2(3H)-ylideneacetyl-CoA + H2O <=> 3-Oxo-5,6-dehydrosuberyl-CoA semialdehyde (R09836, EC 3.3.2.12). Catalysed by oxepin-CoA hydrolase / 3-oxo-5,6-dehydrosuberyl-CoA semialdehyde dehydrogenase: AYC65_20460.
5. 3-Oxo-5,6-dehydrosuberyl-CoA semialdehyde <=> 3-Oxo-5,6-dehydrosuberyl-CoA. 3-Oxo-5,6-dehydrosuberyl-CoA semialdehyde + NADP+ + H2O <=> 3-Oxo-5,6-dehydrosuberyl-CoA + NADPH + H+ (R09820, EC 1.2.1.91). Catalysed by oxepin-CoA hydrolase / 3-oxo-5,6-dehydrosuberyl-CoA semialdehyde dehydrogenase: AYC65_20460.
6. 3-Oxo-5,6-dehydrosuberyl-CoA <=> 5-Carboxy-2-pentenoyl-CoA. 3-Oxo-5,6-dehydrosuberyl-CoA + CoA <=> 5-Carboxy-2-pentenoyl-CoA + Acetyl-CoA (R09839, EC 2.3.1.223). Catalysed by 2-(1,2-epoxy-1,2-dihydrophenyl)acetyl-CoA isomerase: AYC65_20430.
7. 5-Carboxy-2-pentenoyl-CoA <=> (3S)-3-Hydroxyadipyl-CoA. Reaction R06942. No gene is listed for this step.
8. (3S)-3-Hydroxyadipyl-CoA <=> 3-Oxoadipyl-CoA. (3S)-3-Hydroxyadipyl-CoA + NAD+ <=> 3-Oxoadipyl-CoA + NADH + H+ (R06941, EC 1.1.1.157, 1.1.1.35). Catalysed by 3-hydroxyacyl-CoA dehydrogenase: AYC65_12985; 3-hydroxybutyryl-CoA dehydrogenase: AYC65_12985, AYC65_10480, AYC65_20435.
9. 3-Oxoadipyl-CoA <=> Succinyl-CoA. Succinyl-CoA + Acetyl-CoA <=> CoA + 3-Oxoadipyl-CoA (R00829, EC 2.3.1.16, 2.3.1.174). Catalysed by acetyl-CoA acyltransferase: AYC65_07085; 3-oxoadipyl-CoA thiolase: AYC65_20445.

## Semi-phosphorylative Entner-Doudoroff pathway, gluconate => glycerate-3P (module M00308, partly present)
1. D-Gluconic acid <=> 2-Dehydro-3-deoxy-D-gluconate. Reaction R01538. No gene is listed for this step.
2. 2-Dehydro-3-deoxy-D-gluconate <=> 2-Dehydro-3-deoxy-6-phospho-D-gluconate. ATP + 2-Dehydro-3-deoxy-D-gluconate <=> ADP + 2-Dehydro-3-deoxy-6-phospho-D-gluconate (R01541, EC 2.7.1.45). Catalysed by 2-dehydro-3-deoxygluconokinase: AYC65_16140.
3. 2-Dehydro-3-deoxy-6-phospho-D-gluconate <=> D-Glyceraldehyde 3-phosphate + Pyruvate (R05605, EC 4.1.2.14). Catalysed by 2-dehydro-3-deoxyphosphogluconate aldolase / (4S)-4-hydroxy-2-oxoglutarate aldolase: AYC65_16145.
4. D-Glyceraldehyde 3-phosphate <=> 3-Phospho-D-glyceroyl phosphate. Reaction R01061 (AYC65_13865, AYC65_17730), as in step 3 of module M00165. Alternatively: Reaction R01063 (AYC65_17730), as in step 3 of module M00165.
5. 3-Phospho-D-glyceroyl phosphate <=> 3-Phospho-D-glycerate. Reaction R01512 (pgk), as in step 2 of module M00165.

## Galacturonate degradation, bacteria, galacturonate => pyruvate + glyceraldehyde-3P (module M00631, partly present)
1. D-Galacturonate <=> D-Tagaturonate (R01983, EC 5.3.1.12). Catalysed by glucuronate isomerase: AYC65_16125.
2. D-Tagaturonate <=> D-Altronate. Reaction R02555. No gene is listed for this step.
3. D-Altronate <=> 2-Dehydro-3-deoxy-D-gluconate. D-Altronate <=> 2-Dehydro-3-deoxy-D-gluconate + H2O (R01540, EC 4.2.1.7). Catalysed by altronate hydrolase: AYC65_19730.
4. 2-Dehydro-3-deoxy-D-gluconate <=> 2-Dehydro-3-deoxy-6-phospho-D-gluconate. Reaction R01541 (AYC65_16140), as in step 2 of module M00308.
5. 2-Dehydro-3-deoxy-6-phospho-D-gluconate <=> Pyruvate + D-Glyceraldehyde 3-phosphate. Reaction R05605 (AYC65_16145), as in step 3 of module M00308.

## Assimilatory sulfate reduction, sulfate => H2S (module M00176, partly present)
1. Sulfate <=> Adenylyl sulfate. ATP + Sulfate <=> Diphosphate + Adenylyl sulfate (R00529, EC 2.7.7.4). Catalysed by sulfate adenylyltransferase subunit 1: AYC65_00990; sulfate adenylyltransferase subunit 2: AYC65_00985.
2. Adenylyl sulfate <=> 3'-Phosphoadenylyl sulfate. Reaction R00509. No gene is listed for this step.
3. 3'-Phosphoadenylyl sulfate <=> Sulfite. Thioredoxin + 3'-Phosphoadenylyl sulfate <=> Thioredoxin disulfide + Sulfite + Adenosine 3',5'-bisphosphate (R02021, EC 1.8.4.8). Catalysed by phosphoadenosine phosphosulfate reductase: AYC65_00980.
4. Sulfite <=> Hydrogen sulfide. Hydrogen sulfide + 3 NADP+ + 3 H2O <=> Sulfite + 3 NADPH + 3 H+ (R00858, EC 1.8.1.2). Catalysed by sulfite reductase (NADPH) flavoprotein alpha-component: AYC65_01010, AYC65_19305; sulfite reductase (NADPH) hemoprotein beta-component: AYC65_01015.

## Further reactions
Acetyl-CoA <=> Malonyl-CoA. ATP + Acetyl-CoA + HCO3- <=> ADP + Orthophosphate + Malonyl-CoA (R00742, EC 6.4.1.2). Catalysed by acetyl-CoA carboxylase, biotin carboxylase subunit: AYC65_15865; acetyl-CoA carboxylase carboxyl transferase subunit alpha: AYC65_15915; acetyl-CoA carboxylase carboxyl transferase subunit beta: AYC65_18100; acetyl-CoA carboxylase biotin carboxyl carrier protein: AYC65_15860.
(S)-Methylmalonyl-CoA <=> (R)-Methylmalonyl-CoA. (R)-Methylmalonyl-CoA <=> (S)-Methylmalonyl-CoA (R02765, EC 5.1.99.1). Catalysed by methylmalonyl-CoA/ethylmalonyl-CoA epimerase: AYC65_02000.
(R)-Methylmalonyl-CoA <=> Succinyl-CoA (R00833, EC 5.4.99.2). Catalysed by methylmalonyl-CoA mutase: AYC65_07010, AYC65_18370.
(S)-3-Hydroxybutanoyl-CoA <=> Acetoacetyl-CoA. (S)-3-Hydroxybutanoyl-CoA + NAD+ <=> Acetoacetyl-CoA + NADH + H+ (R01975, EC 1.1.1.35). Catalysed by 3-hydroxyacyl-CoA dehydrogenase: AYC65_12985; 3-hydroxyacyl-CoA dehydrogenase: AYC65_07075.
Acetoacetyl-CoA <=> Acetyl-CoA. 2 Acetyl-CoA <=> CoA + Acetoacetyl-CoA (R00238, EC 2.3.1.16, 2.3.1.9). Catalysed by acetyl-CoA C-acetyltransferase: AYC65_06945, AYC65_12810, AYC65_12825; acetyl-CoA acyltransferase: AYC65_07085.
(2S)-Ethylmalonyl-CoA <=> (2R)-Ethylmalonyl-CoA (R09979, EC 5.1.99.1). Catalysed by methylmalonyl-CoA/ethylmalonyl-CoA epimerase: AYC65_02000.
Oxaloacetate + Acetyl-CoA <=> Citrate. Citrate + CoA <=> Acetyl-CoA + H2O + Oxaloacetate (R00351, EC 2.3.3.1, 2.3.3.5). Catalysed by citrate synthase: gltA (AYC65_19485); 2-methylcitrate synthase: AYC65_02105.
Isocitrate <=> Oxalosuccinate. Isocitrate + NADP+ <=> Oxalosuccinate + NADPH + H+ (R01899, EC 1.1.1.42). Catalysed by isocitrate dehydrogenase: AYC65_04700.
Oxalosuccinate <=> 2-Oxoglutarate. Oxalosuccinate <=> 2-Oxoglutarate + CO2 (R00268, EC 1.1.1.42). Catalysed by isocitrate dehydrogenase: AYC65_04700.
2-Oxoglutarate <=> L-Glutamate. L-Glutamate + NADP+ + H2O <=> 2-Oxoglutarate + Ammonia + NADPH + H+ (R00248, EC 1.4.1.13, 1.4.1.4). Catalysed by glutamate dehydrogenase (NADP+): AYC65_16805; glutamate synthase (NADPH) large chain: AYC65_05065; glutamate synthase (NADPH) small chain: gltD (AYC65_05070).
5-Oxopentanoate <=> Glutarate. 5-Oxopentanoate + NAD+ + H2O <=> Glutarate + NADH + H+ (R02401, EC 1.2.1.20). Catalysed by succinate-semialdehyde dehydrogenase / glutarate-semialdehyde dehydrogenase: AYC65_15550.
Glutaryl-CoA <=> Crotonoyl-CoA. Glutaryl-CoA + Electron-transferring flavoprotein <=> Crotonoyl-CoA + Reduced electron-transferring flavoprotein + CO2 (R02488, EC 1.3.8.6). Catalysed by glutaryl-CoA dehydrogenase: AYC65_06765, AYC65_12705.
L-2-Aminoadipate 6-semialdehyde <=> L-2-Aminoadipate (R13037). Catalysed by L-aminoadipate-semialdehyde dehydrogenase: AYC65_07780.
Glycine <=> L-Serine. 5,10-Methylenetetrahydrofolate + Glycine + H2O <=> Tetrahydrofolate + L-Serine (R00945, EC 2.1.2.1). Catalysed by glycine hydroxymethyltransferase: glyA (AYC65_00775).
2-Phospho-D-glycerate <=> Phosphoenolpyruvate. 2-Phospho-D-glycerate <=> Phosphoenolpyruvate + H2O (R00658, EC 4.2.1.11). Catalysed by enolase 1/2/3: eno (AYC65_19480).
Coenzyme M 7-mercaptoheptanoylthreonine-phosphate heterodisulfide <=> Coenzyme B + Coenzyme M. Coenzyme M 7-mercaptoheptanoylthreonine-phosphate heterodisulfide + Dihydromethanophenazine <=> Coenzyme B + Coenzyme M + Methanophenazine (R04540, EC 1.8.98.1). Catalysed by heterodisulfide reductase subunit D: AYC65_18490.
Acetate <=> Acetyl-CoA. ATP + Acetate + CoA <=> AMP + Diphosphate + Acetyl-CoA (R00235, EC 6.2.1.1). Catalysed by acetyl-CoA synthetase: AYC65_07910.
10-Formyltetrahydrofolate <=> 5,10-Methenyltetrahydrofolate. 5,10-Methenyltetrahydrofolate + H2O <=> 10-Formyltetrahydrofolate + H+ (R01655, EC 3.5.4.9). Catalysed by methylenetetrahydrofolate dehydrogenase (NADP+) / methenyltetrahydrofolate cyclohydrolase: AYC65_18445.
5,10-Methenyltetrahydrofolate <=> 5,10-Methylenetetrahydrofolate. 5,10-Methylenetetrahydrofolate + NADP+ <=> 5,10-Methenyltetrahydrofolate + NADPH (R01220, EC 1.5.1.5). Catalysed by methylenetetrahydrofolate dehydrogenase (NADP+) / methenyltetrahydrofolate cyclohydrolase: AYC65_18445.
5,10-Methylenetetrahydrofolate <=> 5-Methyltetrahydrofolate. 5-Methyltetrahydrofolate + NAD+ <=> 5,10-Methylenetetrahydrofolate + NADH + H+ (R07168, EC 1.5.1.54). Catalysed by methylenetetrahydrofolate reductase (NADH): AYC65_19690.
(2R)-3-Sulfolactate <=> 3-Sulfopyruvate. (2R)-3-Sulfolactate + NAD+ <=> 3-Sulfopyruvate + NADH + H+ (R07136, EC 1.1.1.37). Catalysed by malate dehydrogenase: AYC65_13600.
L-Aspartate <=> 4-Phospho-L-aspartate. ATP + L-Aspartate <=> ADP + 4-Phospho-L-aspartate (R00480, EC 2.7.2.4). Catalysed by aspartate kinase: AYC65_01630, AYC65_02600; bifunctional aspartokinase / homoserine dehydrogenase 1: AYC65_06965, AYC65_19655.
4-Phospho-L-aspartate <=> L-Aspartate 4-semialdehyde. L-Aspartate 4-semialdehyde + Orthophosphate + NADP+ <=> 4-Phospho-L-aspartate + NADPH + H+ (R02291, EC 1.2.1.11). Catalysed by aspartate-semialdehyde dehydrogenase: AYC65_18855.
